brain_model (sysbiolux/ISB705MetabolicNetworkModeling): Oxidative phosphorylation (part 3 of 3)
Organism: Homo sapiens
9 reactions and 99 genes.

8. Inorganic Diphosphatase (PPA), EC 3.6.1.1
   H2O + Pyrophosphate => Hydrogen Ion + 2 Phosphate  (cytosol)

9. Sn-Glycerol-3-Phosphate: (Acceptor) 2-Oxidoreductase (r0205)
   Ubiquinone-1 [mitochondrion] + Glycerol 3-phosphate [cytosol] => QH2 [mitochondrion] + Dihydroxyacetone phosphate [cytosol]
   Genes: GPD2